A KEGG organism pathway
Organism: Pyrococcus yayanosii (Prokaryotes > Archaea > Methanobacteriota > Pyrococcus)
The steps and any description are KEGG's general ones. This genome's genes are matched to them by orthology.

Reaction sequence 1 (genes listed for only part of it)
1) Sulfate => Adenylyl sulfate. ATP + Sulfate <=> Diphosphate + Adenylyl sulfate (R00529, EC 2.7.7.4). Catalysed by sulfate adenylyltransferase: PYCH_17530.
2) Adenylyl sulfate => 3'-Phosphoadenylyl sulfate. ATP + Adenylyl sulfate <=> ADP + 3'-Phosphoadenylyl sulfate (R00509, EC 2.7.1.25). Catalysed by adenylylsulfate kinase: PYCH_17560.
3) 3'-Phosphoadenylyl sulfate => Sulfite. Thioredoxin + 3'-Phosphoadenylyl sulfate <=> Thioredoxin disulfide + Sulfite + Adenosine 3',5'-bisphosphate (R02021, EC 1.8.4.8). Catalysed by phosphoadenosine phosphosulfate reductase: PYCH_16930.
4) Sulfite => Hydrogen sulfide. Reaction R00858 or R00859. No gene is listed for this step.

Further reactions
Links Hydrogen sulfide and Sulfur. Hydrogen sulfide + NAD+ <=> Sulfur + NADH + H+ (R10419, EC 1.8.1.18). Catalysed by CoA-dependent NAD(P)H sulfur oxidoreductase: PYCH_07890.
Links Hydrogen sulfide and Sulfur. Hydrogen sulfide + NADP+ <=> Sulfur + NADPH + H+ (R10438, EC 1.8.1.18). Catalysed by CoA-dependent NAD(P)H sulfur oxidoreductase: PYCH_07890.

The pathway described above: Sulfur cycle - Pyrococcus yayanosii
KEGG pathway pya01320
Class: Pathway map

Sulfur is one of the six most common chemical elements CHNOPS that constitute living organisms. This map shows a biogeochemical cycle of sulfur compounds and how different microorganisms are responsible for chemical transformations under different environments including atmospheric, hydrospheric and lithospheric environments. Details of chemical reactions and responsible enzymes are shown in map00920 for Sulfur metabolism. Here chemical transformations are represented by KEGG modules, including sulfur reduction from elemental sulfur to hydrogen sulfide by sulfur-reducing bacteria and archaea, sulfide oxidation from hydrogen sulfide to elemental sulfur by sulfur-oxidizing phototrophs, sulfur oxidataion from thiosulfate to sulfate by sulfur-oxidizing chemotrophs, dissimilatory sulfate reduction by sulfate-reducing bacteria and archaea, and assimilatory sulfate reduction by both prokaryotes and eukaryotes excluding animals.

Modules complete in this genome
Sulfur reduction, sulfur => sulfide (M00986)
